Transport, extracellular in Sarcina nov ERR2221152 (part 2 of 2)
Subsystem of AGORA2 Sarcina nov ERR2221152, a genome-scale metabolic model of Sarcina nov ERR2221152, version 2.01. It holds 134 reactions and 162 genes.

57. Glycyl-L-methionine transport via ABC system
   ATP [cytosol] + Glycyl-L-methionine [extracellular space] + Water [cytosol] -> ADP [cytosol] + Glycyl-L-methionine [cytosol] + proton [cytosol] + hydrogenphosphate [cytosol]
   Genes: (ERR2221152.contigs.RAST.CDS.2958 or ERR2221152.contigs.RAST.CDS.2128 or ERR2221152.contigs.RAST.CDS.620) or (ERR2221152.contigs.RAST.CDS.2126 or ERR2221152.contigs.RAST.CDS.2956 or ERR2221152.contigs.RAST.CDS.622) or (ERR2221152.contigs.RAST.CDS.621 or ERR2221152.contigs.RAST.CDS.2957 or ERR2221152.contigs.RAST.CDS.2127) or (ERR2221152.contigs.RAST.CDS.2124 or ERR2221152.contigs.RAST.CDS.2342 or ERR2221152.contigs.RAST.CDS.3644 or ERR2221152.contigs.RAST.CDS.802 or ERR2221152.contigs.RAST.CDS.2959 or ERR2221152.contigs.RAST.CDS.624 or ERR2221152.contigs.RAST.CDS.71)

58. Glycyl-L-phenylalanine transport via ABC system
   ATP [cytosol] + Glycylphenylalanine [extracellular space] + Water [cytosol] -> ADP [cytosol] + Glycylphenylalanine [cytosol] + proton [cytosol] + hydrogenphosphate [cytosol]
   Genes: (ERR2221152.contigs.RAST.CDS.620 or ERR2221152.contigs.RAST.CDS.2128 or ERR2221152.contigs.RAST.CDS.2958) or (ERR2221152.contigs.RAST.CDS.2126 or ERR2221152.contigs.RAST.CDS.2956 or ERR2221152.contigs.RAST.CDS.622) or (ERR2221152.contigs.RAST.CDS.2127 or ERR2221152.contigs.RAST.CDS.2957 or ERR2221152.contigs.RAST.CDS.621) or (ERR2221152.contigs.RAST.CDS.2342 or ERR2221152.contigs.RAST.CDS.2124 or ERR2221152.contigs.RAST.CDS.71 or ERR2221152.contigs.RAST.CDS.624 or ERR2221152.contigs.RAST.CDS.2959 or ERR2221152.contigs.RAST.CDS.3644 or ERR2221152.contigs.RAST.CDS.802)

59. Glycyl-L-proline transport via ABC system
   ATP [cytosol] + Glycylproline [extracellular space] + Water [cytosol] -> ADP [cytosol] + Glycylproline [cytosol] + proton [cytosol] + hydrogenphosphate [cytosol]
   Genes: (ERR2221152.contigs.RAST.CDS.2958 or ERR2221152.contigs.RAST.CDS.2128 or ERR2221152.contigs.RAST.CDS.620) or (ERR2221152.contigs.RAST.CDS.2126 or ERR2221152.contigs.RAST.CDS.2956 or ERR2221152.contigs.RAST.CDS.622) or (ERR2221152.contigs.RAST.CDS.621 or ERR2221152.contigs.RAST.CDS.2127 or ERR2221152.contigs.RAST.CDS.2957) or (ERR2221152.contigs.RAST.CDS.2959 or ERR2221152.contigs.RAST.CDS.624 or ERR2221152.contigs.RAST.CDS.3644 or ERR2221152.contigs.RAST.CDS.802 or ERR2221152.contigs.RAST.CDS.71 or ERR2221152.contigs.RAST.CDS.2124 or ERR2221152.contigs.RAST.CDS.2342)

60. Glycyl-L-tyrosine transport via ABC system
   ATP [cytosol] + Glycyl-L-tyrosine [extracellular space] + Water [cytosol] -> ADP [cytosol] + Glycyl-L-tyrosine [cytosol] + proton [cytosol] + hydrogenphosphate [cytosol]
   Genes: (ERR2221152.contigs.RAST.CDS.2128 or ERR2221152.contigs.RAST.CDS.2958 or ERR2221152.contigs.RAST.CDS.620) or (ERR2221152.contigs.RAST.CDS.2956 or ERR2221152.contigs.RAST.CDS.2126 or ERR2221152.contigs.RAST.CDS.622) or (ERR2221152.contigs.RAST.CDS.621 or ERR2221152.contigs.RAST.CDS.2127 or ERR2221152.contigs.RAST.CDS.2957) or (ERR2221152.contigs.RAST.CDS.71 or ERR2221152.contigs.RAST.CDS.802 or ERR2221152.contigs.RAST.CDS.3644 or ERR2221152.contigs.RAST.CDS.624 or ERR2221152.contigs.RAST.CDS.2959 or ERR2221152.contigs.RAST.CDS.2342 or ERR2221152.contigs.RAST.CDS.2124)

61. H2O Transport via Diffusion
   Water [extracellular space] <-> Water [cytosol]

62. hydrogen transport
   Hydrogen [cytosol] <-> Hydrogen [extracellular space]

63. Heme transport via ABC system, EC 3.6.3.41
   ATP [cytosol] + Water [cytosol] + Protoheme [extracellular space] -> ADP [cytosol] + proton [cytosol] + Protoheme [cytosol] + hydrogenphosphate [cytosol]

64. hexanesulfonate transport via ABC system
   ATP [cytosol] + Water [cytosol] + hexanesulfonate [extracellular space] -> ADP [cytosol] + proton [cytosol] + hexanesulfonate [cytosol] + hydrogenphosphate [cytosol]
   Genes: unknown gene and ERR2221152.contigs.RAST.CDS.2925 and unknown gene

65. Mercury (Hg+2) ABC transporter
   ATP [cytosol] + Water [cytosol] + Hg2+ [cytosol] -> ADP [cytosol] + proton [cytosol] + Hg2+ [extracellular space] + hydrogenphosphate [cytosol]
   Genes: ERR2221152.contigs.RAST.CDS.990 or ERR2221152.contigs.RAST.CDS.3318

66. L-histidine reversible transport via proton symport
   proton [extracellular space] + L-histidine [extracellular space] <-> proton [cytosol] + L-histidine [cytosol]

67. Hypoxanthine Transport
   Hypoxanthine [extracellular space] <-> Hypoxanthine [cytosol]
   Genes: ERR2221152.contigs.RAST.CDS.3391 or ERR2221152.contigs.RAST.CDS.2099 or ERR2221152.contigs.RAST.CDS.2714 or ERR2221152.contigs.RAST.CDS.1569

68. L-isoleucine reversible transport via proton symport
   proton [extracellular space] + L-isoleucine [extracellular space] <-> proton [cytosol] + L-isoleucine [cytosol]
   Genes: ERR2221152.contigs.RAST.CDS.2349 or ERR2221152.contigs.RAST.CDS.2049 or ERR2221152.contigs.RAST.CDS.1804

69. isethionate transport via ABC system
   ATP [cytosol] + Water [cytosol] + Isethionic acid [extracellular space] -> ADP [cytosol] + proton [cytosol] + Isethionic acid [cytosol] + hydrogenphosphate [cytosol]
   Genes: unknown genes and ERR2221152.contigs.RAST.CDS.2925

70. L-cysteate transport via ABC system
   L-cysteate(1-) [extracellular space] + ATP [cytosol] + Water [cytosol] -> L-cysteate(1-) [cytosol] + ADP [cytosol] + proton [cytosol] + hydrogenphosphate [cytosol]
   Genes: unknown genes and ERR2221152.contigs.RAST.CDS.2925

71. L-leucine reversible transport via proton symport
   proton [extracellular space] + L-leucine [extracellular space] <-> proton [cytosol] + L-leucine [cytosol]
   Genes: ERR2221152.contigs.RAST.CDS.2349 or ERR2221152.contigs.RAST.CDS.2049 or ERR2221152.contigs.RAST.CDS.1804

72. maltohexaose transport via ABC system
   ATP [cytosol] + Water [cytosol] + Maltohexaose [extracellular space] -> ADP [cytosol] + proton [cytosol] + Maltohexaose [cytosol] + hydrogenphosphate [cytosol]
   Genes: (ERR2221152.contigs.RAST.CDS.1543 or ERR2221152.contigs.RAST.CDS.2880 or ERR2221152.contigs.RAST.CDS.1106) or (ERR2221152.contigs.RAST.CDS.1105 or ERR2221152.contigs.RAST.CDS.1542 or ERR2221152.contigs.RAST.CDS.2879) or ERR2221152.contigs.RAST.CDS.1544

73. Maltotriose transport via ABC system, EC 3.6.3
   ATP [cytosol] + Water [cytosol] + maltotriose [extracellular space] -> ADP [cytosol] + proton [cytosol] + maltotriose [cytosol] + hydrogenphosphate [cytosol]
   Genes: ERR2221152.contigs.RAST.CDS.1544 and (ERR2221152.contigs.RAST.CDS.1543 or ERR2221152.contigs.RAST.CDS.2880 or ERR2221152.contigs.RAST.CDS.1106) and (ERR2221152.contigs.RAST.CDS.2879 or ERR2221152.contigs.RAST.CDS.1105 or ERR2221152.contigs.RAST.CDS.1542) and unknown gene

74. maltose transport via ABC system, EC 3.6.3.19
   ATP [cytosol] + Water [cytosol] + Maltose [extracellular space] -> ADP [cytosol] + proton [cytosol] + Maltose [cytosol] + hydrogenphosphate [cytosol]
   Genes: (unknown gene and (ERR2221152.contigs.RAST.CDS.1139 or ERR2221152.contigs.RAST.CDS.1159) and (ERR2221152.contigs.RAST.CDS.1138 or ERR2221152.contigs.RAST.CDS.1150)) or ERR2221152.contigs.RAST.CDS.808 or ((ERR2221152.contigs.RAST.CDS.2880 or ERR2221152.contigs.RAST.CDS.1543 or ERR2221152.contigs.RAST.CDS.1106) and (ERR2221152.contigs.RAST.CDS.2879 or ERR2221152.contigs.RAST.CDS.1105 or ERR2221152.contigs.RAST.CDS.1542) and ERR2221152.contigs.RAST.CDS.1544)

75. maltose transport via PEP:Pyr PTS
   Maltose [extracellular space] + Phosphoenolpyruvate [cytosol] -> Maltose 6-phosphate [cytosol] + Pyruvate [cytosol]
   Genes: (ERR2221152.contigs.RAST.CDS.1856 or ERR2221152.contigs.RAST.CDS.963 or ERR2221152.contigs.RAST.CDS.1227 or ERR2221152.contigs.RAST.CDS.1766 or ERR2221152.contigs.RAST.CDS.1768 or ERR2221152.contigs.RAST.CDS.385 or ERR2221152.contigs.RAST.CDS.2521 or ERR2221152.contigs.RAST.CDS.2328) and ERR2221152.contigs.RAST.CDS.1280 and unknown gene and (ERR2221152.contigs.RAST.CDS.2521 or ERR2221152.contigs.RAST.CDS.2328 or ERR2221152.contigs.RAST.CDS.1856 or ERR2221152.contigs.RAST.CDS.963 or ERR2221152.contigs.RAST.CDS.1227 or ERR2221152.contigs.RAST.CDS.1766 or ERR2221152.contigs.RAST.CDS.1768 or ERR2221152.contigs.RAST.CDS.385)

76. mannotriose transport via ABC transporter
   ATP [cytosol] + Water [cytosol] + mannotriose (beta-1,4) [extracellular space] -> ADP [cytosol] + proton [cytosol] + mannotriose (beta-1,4) [cytosol] + hydrogenphosphate [cytosol]

77. D-mannose transport via PEP:Pyr PTS
   D-Mannose [extracellular space] + Phosphoenolpyruvate [cytosol] -> D-Mannose 6-phosphate [cytosol] + Pyruvate [cytosol]
   Genes: ERR2221152.contigs.RAST.CDS.999 or unknown genes and (ERR2221152.contigs.RAST.CDS.3520 or ERR2221152.contigs.RAST.CDS.2178) and ERR2221152.contigs.RAST.CDS.1280 and ERR2221152.contigs.RAST.CDS.3520)

78. L-methionyl-L-alanine transport via ABC system
   ATP [cytosol] + Water [cytosol] + L-methionyl-L-alanine [extracellular space] -> ADP [cytosol] + proton [cytosol] + L-methionyl-L-alanine [cytosol] + hydrogenphosphate [cytosol]
   Genes: (ERR2221152.contigs.RAST.CDS.2958 or ERR2221152.contigs.RAST.CDS.2128 or ERR2221152.contigs.RAST.CDS.620) or (ERR2221152.contigs.RAST.CDS.2126 or ERR2221152.contigs.RAST.CDS.2956 or ERR2221152.contigs.RAST.CDS.622) or (ERR2221152.contigs.RAST.CDS.621 or ERR2221152.contigs.RAST.CDS.2957 or ERR2221152.contigs.RAST.CDS.2127) or (ERR2221152.contigs.RAST.CDS.71 or ERR2221152.contigs.RAST.CDS.802 or ERR2221152.contigs.RAST.CDS.3644 or ERR2221152.contigs.RAST.CDS.624 or ERR2221152.contigs.RAST.CDS.2959 or ERR2221152.contigs.RAST.CDS.2342 or ERR2221152.contigs.RAST.CDS.2124)

79. D-methionine transport via ABC system
   ATP [cytosol] + Water [cytosol] + D-Methionine [extracellular space] -> ADP [cytosol] + proton [cytosol] + D-Methionine [cytosol] + hydrogenphosphate [cytosol]
   Genes: ERR2221152.contigs.RAST.CDS.1537 and ERR2221152.contigs.RAST.CDS.1536 and unknown gene

80. L-methionine S-oxide transport via ABC system
   ATP [cytosol] + Water [cytosol] + L-Methionine Sulfoxide [extracellular space] -> ADP [cytosol] + proton [cytosol] + L-Methionine Sulfoxide [cytosol] + hydrogenphosphate [cytosol]
   Genes: unknown gene and ERR2221152.contigs.RAST.CDS.1536 and ERR2221152.contigs.RAST.CDS.1537

81. L-methionine R-oxide transport via ABC system
   ATP [cytosol] + Water [cytosol] + L-methionine-R-sulfoxide [extracellular space] -> ADP [cytosol] + proton [cytosol] + L-methionine-R-sulfoxide [cytosol] + hydrogenphosphate [cytosol]
   Genes: unknown gene and ERR2221152.contigs.RAST.CDS.1536 and ERR2221152.contigs.RAST.CDS.1537

82. L-methionine transport via ABC system
   ATP [cytosol] + Water [cytosol] + L-methionine [extracellular space] -> ADP [cytosol] + proton [cytosol] + L-methionine [cytosol] + hydrogenphosphate [cytosol]
   Genes: ERR2221152.contigs.RAST.CDS.1536 and ERR2221152.contigs.RAST.CDS.1537 and unknown gene

83. Menaquinone secretion (menaquinone 7)
   Menaquinone 7 [extracellular space] -> Menaquinone 7 [cytosol]

84. mannitol transport via PEP:Pyr PTS
   D-Mannitol [extracellular space] + Phosphoenolpyruvate [cytosol] -> D-Mannitol 1-phosphate [cytosol] + Pyruvate [cytosol]
   Genes: unknown gene and ERR2221152.contigs.RAST.CDS.1280 and ERR2221152.contigs.RAST.CDS.912 and (ERR2221152.contigs.RAST.CDS.911 or ERR2221152.contigs.RAST.CDS.910) and ERR2221152.contigs.RAST.CDS.910

85. manganese transport in via proton symport
   proton [extracellular space] + Mn2+ [extracellular space] -> proton [cytosol] + Mn2+ [cytosol]

86. MOPS transport via ABC system
   ATP [cytosol] + Water [cytosol] + 3-(n-Morpholino)Propanesulfonic Acid [extracellular space] -> ADP [cytosol] + proton [cytosol] + 3-(n-Morpholino)Propanesulfonic Acid [cytosol] + hydrogenphosphate [cytosol]
   Genes: unknown gene and ERR2221152.contigs.RAST.CDS.2925 and unknown gene

87. methanesulfonate transport via ABC system (periplasm)
   ATP [cytosol] + Water [cytosol] + methanesulfonate [extracellular space] -> ADP [cytosol] + proton [cytosol] + methanesulfonate [cytosol] + hydrogenphosphate [cytosol]
   Genes: unknown gene and ERR2221152.contigs.RAST.CDS.2925 and unknown gene

88. Sodium Proton Antiporter (H:Na Is 1:1)
   proton [extracellular space] + Sodium [cytosol] <-> proton [cytosol] + Sodium [extracellular space]
   Genes: ERR2221152.contigs.RAST.CDS.3300 or ERR2221152.contigs.RAST.CDS.2140 or (unknown gene and ERR2221152.contigs.RAST.CDS.2140)

89. Transport of Ammonium ion, EC 3.2.1.18
   Ammonium [extracellular space] <-> Ammonium [cytosol]

90. NMN permease
   NMN [extracellular space] -> NMN [cytosol]

91. nitrite transport in via proton symport, reversible
   proton [extracellular space] + Nitrite [extracellular space] <-> proton [cytosol] + Nitrite [cytosol]
   Genes: ERR2221152.contigs.RAST.CDS.661

92. nitrate transport via ABC system
   ATP [cytosol] + Water [cytosol] + Nitrate [extracellular space] -> ADP [cytosol] + proton [cytosol] + Nitrate [cytosol] + hydrogenphosphate [cytosol]
   Genes: ERR2221152.contigs.RAST.CDS.2923

93. O2 transport in via diffusion
   O2 [extracellular space] -> O2 [cytosol]

94. Lead (Pb+2) ABC transporter
   ATP [cytosol] + Water [cytosol] + Lead [cytosol] -> ADP [cytosol] + proton [cytosol] + Lead [extracellular space] + hydrogenphosphate [cytosol]
   Genes: ERR2221152.contigs.RAST.CDS.3318 or ERR2221152.contigs.RAST.CDS.990

95. L-phenylalanine reversible transport via proton symport
   proton [extracellular space] + L-phenylalanine [extracellular space] <-> proton [cytosol] + L-phenylalanine [cytosol]

96. phosphate transport via ABC system, EC 3.6.3.27
   ATP [cytosol] + Water [cytosol] + hydrogenphosphate [extracellular space] -> ADP [cytosol] + proton [cytosol] + 2 hydrogenphosphate [cytosol]
   Genes: ERR2221152.contigs.RAST.CDS.3382 and ERR2221152.contigs.RAST.CDS.3383 and ERR2221152.contigs.RAST.CDS.3380 and ERR2221152.contigs.RAST.CDS.3381

97. PIt6b irreversible
   proton [extracellular space] + hydrogenphosphate [extracellular space] -> proton [cytosol] + hydrogenphosphate [cytosol]
   Genes: ERR2221152.contigs.RAST.CDS.2363

98. PIt7ir
   3 Sodium [extracellular space] + hydrogenphosphate [extracellular space] -> 3 Sodium [cytosol] + hydrogenphosphate [cytosol]
   Genes: ERR2221152.contigs.RAST.CDS.2148 or ERR2221152.contigs.RAST.CDS.1269

99. Pantothenate sodium symporter
   Sodium [extracellular space] + (R)-Pantothenate [extracellular space] -> Sodium [cytosol] + (R)-Pantothenate [cytosol]

100. Diphosphate export via proton symport
   proton [cytosol] + Diphosphate [cytosol] -> proton [extracellular space] + Diphosphate [extracellular space]
   Genes: ERR2221152.contigs.RAST.CDS.2363

101. L-proline transport via ABC system
   ATP [cytosol] + Water [cytosol] + L-proline [extracellular space] -> ADP [cytosol] + proton [cytosol] + hydrogenphosphate [cytosol] + L-proline [cytosol]
   Genes: ERR2221152.contigs.RAST.CDS.1122

102. Putrescine-ABC transport, EC 3.6.3.31
   ATP [cytosol] + Water [cytosol] + Putrescine [extracellular space] -> ADP [cytosol] + proton [cytosol] + hydrogenphosphate [cytosol] + Putrescine [cytosol]
   Genes: unknown gene and ERR2221152.contigs.RAST.CDS.2494 and unknown genes and ERR2221152.contigs.RAST.CDS.2495 and ERR2221152.contigs.RAST.CDS.2493 and (ERR2221152.contigs.RAST.CDS.2496 or ERR2221152.contigs.RAST.CDS.643)

103. riboflavin transport in via proton symport reversible
   proton [extracellular space] + Riboflavin [extracellular space] <-> proton [cytosol] + Riboflavin [cytosol]
   Genes: ERR2221152.contigs.RAST.CDS.1070

104. salicin transport via PEP:Pyr PTS
   Phosphoenolpyruvate [cytosol] + Salicin [extracellular space] -> Pyruvate [cytosol] + Salicin 6-phosphate [cytosol]
   Genes: ERR2221152.contigs.RAST.CDS.1280 and (ERR2221152.contigs.RAST.CDS.3239 or ERR2221152.contigs.RAST.CDS.1811) and unknown gene and (ERR2221152.contigs.RAST.CDS.1811 or ERR2221152.contigs.RAST.CDS.3239) and (ERR2221152.contigs.RAST.CDS.1811 or ERR2221152.contigs.RAST.CDS.3239)

105. D sorbitol transport via PEPPyr PTS
   Phosphoenolpyruvate [cytosol] + D-glucitol [extracellular space] -> Pyruvate [cytosol] + D-Sorbitol 6-phosphate [cytosol]
   Genes: unknown genes and ERR2221152.contigs.RAST.CDS.1280

106. L-serine reversible transport via proton symport
   proton [extracellular space] + L-serine [extracellular space] <-> proton [cytosol] + L-serine [cytosol]

107. Siroheme transport via ABC system
   ATP [cytosol] + Water [cytosol] + Siroheme [extracellular space] -> ADP [cytosol] + proton [cytosol] + hydrogenphosphate [cytosol] + Siroheme [cytosol]

108. sulfate transport in via proton symport
   proton [extracellular space] + sulfate [extracellular space] <-> proton [cytosol] + sulfate [cytosol]
   Genes: ERR2221152.contigs.RAST.CDS.3626

109. spermidine transport via ABC system, EC 3.6.3.31
   ATP [cytosol] + Water [cytosol] + Spermidine [extracellular space] -> ADP [cytosol] + proton [cytosol] + hydrogenphosphate [cytosol] + Spermidine [cytosol]
   Genes: ERR2221152.contigs.RAST.CDS.2494 and unknown genes and ERR2221152.contigs.RAST.CDS.2495 and ERR2221152.contigs.RAST.CDS.2493 and (ERR2221152.contigs.RAST.CDS.643 or ERR2221152.contigs.RAST.CDS.2496)

110. stachyose transport via ABC system (import)
   ATP [cytosol] + Water [cytosol] + Stachyose [extracellular space] -> ADP [cytosol] + proton [cytosol] + hydrogenphosphate [cytosol] + Stachyose [cytosol]

111. succinate transport via proton symport
   proton [extracellular space] + Succinate [extracellular space] <-> proton [cytosol] + Succinate [cytosol]

112. sucrose transport via PEP:Pyr PTS, EC 2.7.1.69
   Phosphoenolpyruvate [cytosol] + Sucrose [extracellular space] -> Pyruvate [cytosol] + Sucrose 6-phosphate [cytosol]
   Genes: (ERR2221152.contigs.RAST.CDS.1728 or ERR2221152.contigs.RAST.CDS.2370 or ERR2221152.contigs.RAST.CDS.1686) and unknown gene and ERR2221152.contigs.RAST.CDS.1280 and (ERR2221152.contigs.RAST.CDS.1686 or ERR2221152.contigs.RAST.CDS.1728 or ERR2221152.contigs.RAST.CDS.2370)

113. sulfoacetate transport via ABC system
   ATP [cytosol] + Water [cytosol] + sulfoacetate [extracellular space] -> ADP [cytosol] + proton [cytosol] + hydrogenphosphate [cytosol] + sulfoacetate [cytosol]
   Genes: ERR2221152.contigs.RAST.CDS.2925 and unknown genes

114. taurine transport via ABC system, EC 3.6.3.36
   ATP [cytosol] + Water [cytosol] + Taurine [extracellular space] -> ADP [cytosol] + proton [cytosol] + hydrogenphosphate [cytosol] + Taurine [cytosol]
   Genes: (unknown gene and ERR2221152.contigs.RAST.CDS.2925 and unknown gene) or ERR2221152.contigs.RAST.CDS.2923

115. Thiamine Transport in via Proton Antiport
   proton [cytosol] + Thiamin [extracellular space] <-> proton [extracellular space] + Thiamin [cytosol]
   Genes: ERR2221152.contigs.RAST.CDS.63 or ERR2221152.contigs.RAST.CDS.637

116. trehalose transport via PEP:Pyr PTS, EC 2.7.1.69
   Phosphoenolpyruvate [cytosol] + Trehalose [extracellular space] -> Pyruvate [cytosol] + alpha,alpha-Trehalose 6-phosphate [cytosol]
   Genes: unknown gene and ERR2221152.contigs.RAST.CDS.213 and ERR2221152.contigs.RAST.CDS.1280 and ERR2221152.contigs.RAST.CDS.213

117. L-tryptophan reversible transport via proton symport
   proton [extracellular space] + L-tryptophan [extracellular space] <-> proton [cytosol] + L-tryptophan [cytosol]
   Genes: ERR2221152.contigs.RAST.CDS.438

118. L-tyrosine reversible transport via proton symport
   proton [extracellular space] + L-tyrosine [extracellular space] <-> proton [cytosol] + L-tyrosine [cytosol]

119. uracil transport in via proton symport
   proton [extracellular space] + uracil [extracellular space] -> proton [cytosol] + uracil [cytosol]
   Genes: (ERR2221152.contigs.RAST.CDS.637 or ERR2221152.contigs.RAST.CDS.63) or ERR2221152.contigs.RAST.CDS.440

120. L-valine reversible transport via proton symport
   proton [extracellular space] + L-valine [extracellular space] <-> proton [cytosol] + L-valine [cytosol]
   Genes: ERR2221152.contigs.RAST.CDS.2049 or ERR2221152.contigs.RAST.CDS.1804 or ERR2221152.contigs.RAST.CDS.2349

121. xanthine transport in via proton symport
   proton [extracellular space] + Xanthine [extracellular space] -> proton [cytosol] + Xanthine [cytosol]
   Genes: ERR2221152.contigs.RAST.CDS.3490 or ERR2221152.contigs.RAST.CDS.3491

122. zinc transport via ABC system, EC 3.6.3.5
   ATP [cytosol] + Water [cytosol] + Zinc [extracellular space] -> ADP [cytosol] + proton [cytosol] + hydrogenphosphate [cytosol] + Zinc [cytosol]
   Genes: ERR2221152.contigs.RAST.CDS.319 and ERR2221152.contigs.RAST.CDS.318 and ERR2221152.contigs.RAST.CDS.1089

123. Major Facilitator (Mfs) Tcdb:2.A.18.6.3
   L-glutamate [extracellular space] + Sodium [extracellular space] -> L-glutamate [cytosol] + Sodium [cytosol]
   Genes: (ERR2221152.contigs.RAST.CDS.1523 or ERR2221152.contigs.RAST.CDS.1397) or ERR2221152.contigs.RAST.CDS.1223

124. Y+Lat2 Utilized Transport
   L-arginine [extracellular space] + Ornithine [cytosol] <-> L-arginine [cytosol] + Ornithine [extracellular space]
   Genes: ERR2221152.contigs.RAST.CDS.314

125. Major Facilitator(MFS) TCDB:2.A.1.14.6
   Chloride [extracellular space] <-> Chloride [cytosol]
   Genes: ERR2221152.contigs.RAST.CDS.2180 or ERR2221152.contigs.RAST.CDS.2247

126. Copper transport via ABC system, EC 3.6.3.4
   ATP [cytosol] + Cu2+ [extracellular space] + Water [cytosol] -> ADP [cytosol] + Cu2+ [cytosol] + proton [cytosol] + hydrogenphosphate [cytosol]
   Genes: ERR2221152.contigs.RAST.CDS.3318 or ERR2221152.contigs.RAST.CDS.990

127. Copper export via ATPase, EC 3.6.3, 3.6.3.4
   ATP [cytosol] + Cu2+ [cytosol] + Water [cytosol] -> ADP [cytosol] + Cu2+ [extracellular space] + proton [cytosol] + hydrogenphosphate [cytosol]
   Genes: ERR2221152.contigs.RAST.CDS.990 or ERR2221152.contigs.RAST.CDS.3318

128. H+/K+ Gastric/Non-Gastric P-ATPase And ABC ATPase, EC 3.6.3.10, 3.6.3.12
   ATP [cytosol] + Water [cytosol] + potassium [extracellular space] -> ADP [cytosol] + proton [extracellular space] + potassium [cytosol] + hydrogenphosphate [cytosol]
   Genes: ERR2221152.contigs.RAST.CDS.579 or ERR2221152.contigs.RAST.CDS.578 or ERR2221152.contigs.RAST.CDS.580

129. potassium transport via uniport reversible (facilitated diffusion)
   potassium [extracellular space] <-> potassium [cytosol]

130. potassium proton antiporter irreversible
   proton [extracellular space] + potassium [cytosol] -> proton [cytosol] + potassium [extracellular space]
   Genes: (ERR2221152.contigs.RAST.CDS.2827 or ERR2221152.contigs.RAST.CDS.2973) or ERR2221152.contigs.RAST.CDS.1797 or (ERR2221152.contigs.RAST.CDS.2974 or ERR2221152.contigs.RAST.CDS.2828 or ERR2221152.contigs.RAST.CDS.1796)

131. magnesium transport via ABC system, EC 3.6.3.2
   ATP [cytosol] + Water [cytosol] + magnesium [extracellular space] -> ADP [cytosol] + proton [cytosol] + magnesium [cytosol] + hydrogenphosphate [cytosol]

132. magnesium transport in/out via permease (no H+)
   magnesium [cytosol] <-> magnesium [extracellular space]
   Genes: ERR2221152.contigs.RAST.CDS.138

133. D-ribose transport out via ABC system
   ATP [cytosol] + Water [cytosol] + D-ribose [cytosol] -> ADP [cytosol] + proton [cytosol] + hydrogenphosphate [cytosol] + D-ribose [extracellular space]
   Genes: ERR2221152.contigs.RAST.CDS.450 and ERR2221152.contigs.RAST.CDS.449 and ERR2221152.contigs.RAST.CDS.448 and ERR2221152.contigs.RAST.CDS.451

134. D-ribose transport via ABC system, EC 3.6.3.17
   ATP [cytosol] + Water [cytosol] + D-ribose [extracellular space] -> ADP [cytosol] + proton [cytosol] + hydrogenphosphate [cytosol] + D-ribose [cytosol]
   Genes: ERR2221152.contigs.RAST.CDS.451 and ERR2221152.contigs.RAST.CDS.450 and ERR2221152.contigs.RAST.CDS.449 and ERR2221152.contigs.RAST.CDS.448